Pyruvate metabolism in Helicobacter pylori GAM260BSi
Subsystem of AGORA2 Helicobacter pylori GAM260BSi, a genome-scale metabolic model of Helicobacter pylori GAM260BSi, version 2.01. It holds 10 reactions and 20 genes.
Reactions are grouped by the subsystem they have in other AGORA2 strains.

1. aldehyde dehydrogenase (aminoacetaldehyde, nad[c]) (AACGLYDH), EC 1.2.1.3
   Aminoacetaldehyde + H2O + NAD+ ⇌ Glycine + 2 H+ + NADH  (cytoplasm)
   Genes: WP_001954487.1
   MetaNetX MNXR27865

2. Acetyl-CoA:carbon-dioxide ligase (ADP-forming) (ACCOACL), EC 6.4.1.2
   Acetyl-CoA + Carboxybiotin-carboxyl-carrier protein → Holocarboxylase (biotin covalent bound to Lys residue of apoC) + Malonyl-CoA  (cytoplasm)
   Genes: HMPREF1418_RS08895 and HMPREF1418_RS08755
   MetaNetX MNXR48676

3. acetate kinase (ACKr), EC 2.7.2.1
   Acetate + ATP ⇌ Acetyl phosphate + ADP  (cytoplasm)
   Genes: HMPREF1418_RS07770 or WP_025450305.1
   MetaNetX MNXR390

4. phosphotransacetylase (PTAr), EC 2.3.1.8
   Acetyl-CoA + phosphate ⇌ Acetyl phosphate + CoA  (cytoplasm)
   Genes: WP_025450306.1 or HMPREF1418_RS07775
   MetaNetX MNXR4502

5. Acyl-CoA hydrolase (ACOAH)
   Acyl coenzyme A + H2O ⇌ R total + CoA + 2 H+  (cytoplasm)
   Genes: HMPREF1418_RS09200

6. (R)-Acetoin racemase (ACTNR)
   (R)-Acetoin ⇌ (S)-Acetoin  (cytoplasm)
   Genes: WP_025450332.1 or HMPREF1418_RS06260

7. (S)-alpha-hydroxyglutarate dehydrogenase (AHGDH)
   NAD+ + (S)-2-Hydroxyglutarate ⇌ 2-Oxoglutarate + H+ + NADH  (cytoplasm)
   Genes: WP_001954814.1 or HMPREF1418_RS05360

8. alcohol dehydrogenase (glycerol) (ALCD19), EC 1.1.1.1
   D-Glyceraldehyde + H+ + NADH ⇌ Glycerol + NAD+  (cytoplasm)
   Genes: WP_025448665.1 or HMPREF1418_RS09425 or HMPREF1418_RS07965
   MetaNetX MNXR68334

9. Hydroxyacylglutathione Hydrolase (GLYOX), EC 3.1.2.6
   H2O + (R)-S-lactoylglutathionate(1-) → Reduced glutathione + H+ + D-lactate  (cytoplasm)
   Genes: HMPREF1418_RS02370
   Rhea 25248; KEGG R01736; MetaNetX MNXR100353

10. Pyruvate-flavodoxin oxidoreductase (EC 1.2.7.-) (POR4), EC 1.2.7.1
   Acetyl-CoA + CO2 + Reduced ferredoxin ⇌ CoA + Oxidized ferredoxin + H+ + Pyruvate  (cytoplasm)
   Genes: HMPREF1418_RS08565 or HMPREF1418_RS08550 or HMPREF1418_RS08555 or HMPREF1418_RS08560
   MetaNetX MNXR84837

Genes: WP_001954487.1, HMPREF1418_RS08895, HMPREF1418_RS08755, HMPREF1418_RS07770, WP_025450305.1, HMPREF1418_RS09200, WP_025450332.1, HMPREF1418_RS06260, WP_001954814.1, HMPREF1418_RS05360, WP_025448665.1, HMPREF1418_RS09425, HMPREF1418_RS07965, HMPREF1418_RS02370, HMPREF1418_RS08565, HMPREF1418_RS08550, HMPREF1418_RS08555, HMPREF1418_RS08560, WP_025450306.1, HMPREF1418_RS07775